29385.324 (emmamglass/PATHGENN): D-Glutamine and D-glutamate metabolism
Organism: Staphylococcus saprophyticus
3 reactions and 4 genes.
The model file names no subsystems; reactions are grouped by the subsystem or pathway that their identifiers have in BiGG, VMH, KEGG or MetaCyc, so a group may be only a fragment of its pathway.
Identifiers like metz:METMT2_0819 are KEGG genes, often of other species, which seem to stand in for this genome's matching genes.

- ATP + L-Alanine + UDP-MurNAc -> ADP + Phosphate + H+ + UDP-N-acetylmuramoyl-L-alanine in the cytosol. UDP-N-acetylmuramate:L-alanine ligase (ADP-forming) (EC 6.3.2.8), encoded by metz:METMT2_0819 or ssp:SSP1023.
- UDP-N-acetylmuramoyl-L-alanine + D-Glutamate + ATP -> UDP-N-acetylmuramoyl-L-alanyl-D-glutamate + ADP + Phosphate + H+ in the cytosol. UDP-N-acetylmuramoyl-L-alanine:D-glutamate ligase(ADP-forming) (EC 6.3.2.9), encoded by ssp:SSP1588.
- L-Glutamate <-> D-Glutamate in the cytosol. Glutamate Racemase (EC 5.1.1.3), encoded by ssp:SSP1645.

Genes: ssp:SSP1588, metz:METMT2_0819, ssp:SSP1023, ssp:SSP1645